Metabolic pathways - Campylobacter pinnipediorum (part 2 of 5)
KEGG pathway cpin01100
Organism: Campylobacter pinnipediorum (Prokaryotes > Bacteria > Campylobacterota > Campylobacter)
Derived from the reference map by orthology, which does not show that the pathway is active here.

Threonine biosynthesis, aspartate => homoserine => threonine (module M00018, complete in this genome):
4. L-Homoserine <=> O-Phospho-L-homoserine. ATP + L-Homoserine <=> ADP + O-Phospho-L-homoserine (R01771, EC 2.7.1.39). Catalysed by homoserine kinase: thrB (CPIN18020_1311).
5. O-Phospho-L-homoserine <=> L-Threonine. O-Phospho-L-homoserine + H2O <=> L-Threonine + Orthophosphate (R01466, EC 4.2.3.1). Catalysed by threonine synthase: thrC (CPIN18020_0647).

Guanine ribonucleotide biosynthesis, IMP => GDP,GTP (module M00050, complete in this genome):
1. IMP <=> Xanthosine 5'-phosphate. IMP + NAD+ + H2O <=> Xanthosine 5'-phosphate + NADH + H+ (R01130, EC 1.1.1.205). Catalysed by IMP dehydrogenase: guaB (CPIN18020_1656).
2. Xanthosine 5'-phosphate <=> GMP. ATP + Xanthosine 5'-phosphate + Ammonia <=> AMP + Diphosphate + GMP (R01230, EC 6.3.5.2). Catalysed by GMP synthase (glutamine-hydrolysing): guaA (CPIN18020_0685). Alternatively: ATP + Xanthosine 5'-phosphate + L-Glutamine + H2O <=> AMP + Diphosphate + GMP + L-Glutamate (R01231, EC 6.3.5.2). Catalysed by GMP synthase (glutamine-hydrolysing): guaA.
3. GMP <=> GDP. ATP + GMP <=> ADP + GDP (R00332, EC 2.7.4.8). Catalysed by guanylate kinase: gmk (CPIN18020_0559).
4. GDP <=> GTP. ATP + GDP <=> ADP + GTP (R00330, EC 2.7.4.6). Catalysed by nucleoside-diphosphate kinase: ndk.

Pyrimidine ribonucleotide biosynthesis, UMP => UDP/UTP,CDP/CTP (module M00052, complete in this genome):
1. UMP <=> UDP. ATP + UMP <=> ADP + UDP (R00158, EC 2.7.4.22). Catalysed by uridylate kinase: pyrH (CPIN18020_1402).
2. UDP <=> UTP. ATP + UDP <=> ADP + UTP (R00156, EC 2.7.4.6). Catalysed by nucleoside-diphosphate kinase: ndk.
3. UTP <=> CTP. ATP + UTP + Ammonia <=> ADP + Orthophosphate + CTP (R00571, EC 6.3.4.2). Catalysed by CTP synthase: pyrG (CPIN18020_1515). Alternatively: ATP + UTP + L-Glutamine + H2O <=> ADP + Orthophosphate + CTP + L-Glutamate (R00573, EC 6.3.4.2). Catalysed by CTP synthase: pyrG.
4. CTP <=> CDP. ATP + CDP <=> ADP + CTP (R00570, EC 2.7.4.6). Catalysed by nucleoside-diphosphate kinase: ndk.

ADP-LDmanHep biosynthesis, sedoheptulose-7P => ADP-LDmanHep (module M00064, complete in this genome):
1. Sedoheptulose 7-phosphate <=> D-glycero-beta-D-manno-Heptose 7-phosphate (R05645, EC 5.3.1.28). Catalysed by D-sedoheptulose 7-phosphate isomerase: gmhA (CPIN18020_0874).
2. D-glycero-beta-D-manno-Heptose 7-phosphate <=> D-glycero-beta-D-manno-Heptose 1,7-bisphosphate. ATP + D-glycero-beta-D-manno-Heptose 7-phosphate <=> ADP + D-glycero-beta-D-manno-Heptose 1,7-bisphosphate (R05646, EC 2.7.1.167). Catalysed by D-beta-D-heptose 7-phosphate kinase / D-beta-D-heptose 1-phosphate adenosyltransferase: waaE (CPIN18020_0875).
3. D-glycero-beta-D-manno-Heptose 1,7-bisphosphate <=> D-glycero-beta-D-manno-Heptose 1-phosphate. D-glycero-beta-D-manno-Heptose 1,7-bisphosphate + H2O <=> D-glycero-beta-D-manno-Heptose 1-phosphate + Orthophosphate (R05647, EC 3.1.3.82). Catalysed by D-glycero-D-manno-heptose 1,7-bisphosphate phosphatase: gmhB (CPIN18020_0877).
4. D-glycero-beta-D-manno-Heptose 1-phosphate <=> ADP-D-glycero-beta-D-manno-heptose. ATP + D-glycero-beta-D-manno-Heptose 1-phosphate <=> Diphosphate + ADP-D-glycero-beta-D-manno-heptose (R05644, EC 2.7.7.70). Catalysed by D-beta-D-heptose 7-phosphate kinase / D-beta-D-heptose 1-phosphate adenosyltransferase: waaE.
5. ADP-D-glycero-beta-D-manno-heptose <=> ADP-L-glycero-beta-D-manno-heptose (R05176, EC 5.1.3.20). Catalysed by ADP-L-glycero-D-manno-heptose 6-epimerase: waaD (CPIN18020_0876).

Pentose phosphate pathway, non-oxidative phase, fructose-6P => ribose-5P (module M00007, complete in this genome):
1. D-Fructose 6-phosphate + D-Glyceraldehyde 3-phosphate <=> D-Erythrose 4-phosphate + D-Xylulose 5-phosphate (R01067, EC 2.2.1.1). Catalysed by transketolase: tkt (CPIN18020_1459).
2. D-Erythrose 4-phosphate + D-Fructose 6-phosphate <=> Sedoheptulose 7-phosphate + D-Glyceraldehyde 3-phosphate. Sedoheptulose 7-phosphate + D-Glyceraldehyde 3-phosphate <=> D-Erythrose 4-phosphate + D-Fructose 6-phosphate (R08575, EC 2.2.1.2). Catalysed by transaldolase: tal (CPIN18020_1481).
3. Sedoheptulose 7-phosphate + D-Glyceraldehyde 3-phosphate <=> D-Ribose 5-phosphate + D-Xylulose 5-phosphate (R01641, EC 2.2.1.1). Catalysed by transketolase: tkt.
4. D-Xylulose 5-phosphate <=> D-Ribulose 5-phosphate. D-Ribulose 5-phosphate <=> D-Xylulose 5-phosphate (R01529, EC 5.1.3.1). Catalysed by ribulose-phosphate 3-epimerase: rpe (CPIN18020_1429).
5. D-Ribulose 5-phosphate <=> D-Ribose 5-phosphate. D-Ribose 5-phosphate <=> D-Ribulose 5-phosphate (R01056, EC 5.3.1.6). Catalysed by ribose 5-phosphate isomerase B: rpiB (CPIN18020_1293).

Coenzyme A biosynthesis, pantothenate => CoA (module M00120, complete in this genome):
1. Pantothenate <=> D-4'-Phosphopantothenate. ATP + Pantothenate <=> ADP + D-4'-Phosphopantothenate (R03018, EC 2.7.1.33). Catalysed by type III pantothenate kinase: coaX (CPIN18020_1598).
2. D-4'-Phosphopantothenate <=> (R)-4'-Phosphopantothenoyl-L-cysteine. CTP + D-4'-Phosphopantothenate + L-Cysteine <=> CMP + Diphosphate + (R)-4'-Phosphopantothenoyl-L-cysteine (R04231, EC 6.3.2.5). Catalysed by phosphopantothenoylcysteine decarboxylase / phosphopantothenate---cysteine ligase: dfp (CPIN18020_1030).
3. (R)-4'-Phosphopantothenoyl-L-cysteine <=> Pantetheine 4'-phosphate. (R)-4'-Phosphopantothenoyl-L-cysteine <=> Pantetheine 4'-phosphate + CO2 (R03269, EC 4.1.1.36). Catalysed by phosphopantothenoylcysteine decarboxylase / phosphopantothenate---cysteine ligase: dfp.
4. Pantetheine 4'-phosphate <=> Dephospho-CoA. ATP + Pantetheine 4'-phosphate <=> Diphosphate + Dephospho-CoA (R03035, EC 2.7.7.3). Catalysed by pantetheine-phosphate adenylyltransferase: coaD (CPIN18020_0741).
5. Dephospho-CoA <=> CoA. ATP + Dephospho-CoA <=> ADP + CoA (R00130, EC 2.7.1.24). Catalysed by dephospho-CoA kinase: coaE (CPIN18020_0460).

Biotin biosynthesis, pimeloyl-ACP/CoA => biotin (module M00123, complete in this genome):
1. Pimeloyl-[acyl-carrier protein] <=> 8-Amino-7-oxononanoate. Pimeloyl-[acyl-carrier protein] + L-Alanine <=> 8-Amino-7-oxononanoate + Acyl-carrier protein + CO2 (R10124, EC 2.3.1.47). Catalysed by 8-amino-7-oxononanoate synthase: bioF (CPIN18020_0609).
2. New starting compound: Pimeloyl-CoA <=> 8-Amino-7-oxononanoate. Pimeloyl-CoA + L-Alanine <=> 8-Amino-7-oxononanoate + CoA + CO2 (R03210, EC 2.3.1.47). Catalysed by 8-amino-7-oxononanoate synthase: bioF.
3. 8-Amino-7-oxononanoate <=> 7,8-Diaminononanoate. S-Adenosyl-L-methionine + 8-Amino-7-oxononanoate <=> S-Adenosyl-4-methylthio-2-oxobutanoate + 7,8-Diaminononanoate (R03231, EC 2.6.1.62). Catalysed by adenosylmethionine---8-amino-7-oxononanoate aminotransferase: bioA (CPIN18020_1400).
4. 7,8-Diaminononanoate <=> Dethiobiotin. ATP + 7,8-Diaminononanoate + CO2 <=> ADP + Orthophosphate + Dethiobiotin (R03182, EC 6.3.3.3). Catalysed by dethiobiotin synthetase: bioD (CPIN18020_1401).
5. Dethiobiotin <=> Biotin. Dethiobiotin + Sulfur donor + 2 S-Adenosyl-L-methionine + 2 e- + 2 H+ <=> Biotin + 2 L-Methionine + 2 5'-Deoxyadenosine (R01078, EC 2.8.1.6). Catalysed by biotin synthase: bioB (CPIN18020_0531), CPIN18020_0544.

Molybdenum cofactor biosynthesis, GTP => molybdenum cofactor (module M00880, complete in this genome):
1. GTP <=> (8S)-3',8-Cyclo-7,8-dihydroguanosine 5'-triphosphate. GTP + S-Adenosyl-L-methionine + Reduced acceptor <=> (8S)-3',8-Cyclo-7,8-dihydroguanosine 5'-triphosphate + 5'-Deoxyadenosine + L-Methionine + Acceptor (R09394, EC 4.1.99.22). Catalysed by GTP 3',8-cyclase: moaA (CPIN18020_1096).
2. (8S)-3',8-Cyclo-7,8-dihydroguanosine 5'-triphosphate <=> Precursor Z. (8S)-3',8-Cyclo-7,8-dihydroguanosine 5'-triphosphate + H2O <=> Precursor Z + Diphosphate (R11372, EC 4.6.1.17). Catalysed by cyclic pyranopterin monophosphate synthase: moaC (CPIN18020_0265).
3. Precursor Z <=> Molybdopterin. Precursor Z + 2 Thiocarboxy-[sulfur-carrier protein] <=> Molybdopterin + 2 Sulfur-carrier protein (R09395, EC 2.8.1.12). Catalysed by molybdopterin synthase catalytic subunit: moaE (CPIN18020_0995).
4. Molybdopterin <=> Adenylated molybdopterin. ATP + Molybdopterin <=> Diphosphate + Adenylated molybdopterin (R09726, EC 2.7.7.75). Catalysed by molybdopterin adenylyltransferase: mogA (CPIN18020_0728).
5. Adenylated molybdopterin <=> Molybdoenzyme molybdenum cofactor. Adenylated molybdopterin + Molybdate <=> Molybdoenzyme molybdenum cofactor + AMP + H2O (R09735, EC 2.10.1.1). Catalysed by molybdopterin molybdotransferase: moeA1 (CPIN18020_0745), moeA2 (CPIN18020_0996).

Menaquinone biosynthesis, modified futalosine pathway (module M00931, complete in this genome):
1. Chorismate <=> 3-[(1-Carboxyvinyl)oxy]benzoate. Chorismate <=> 3-[(1-Carboxyvinyl)oxy]benzoate + H2O (R10666, EC 4.2.1.151). Catalysed by chorismate dehydratase: mqnA2 (CPIN18020_1391).
2. 3-[(1-Carboxyvinyl)oxy]benzoate <=> 6-Amino-6-deoxyfutalosine. S-Adenosyl-L-methionine + 3-[(1-Carboxyvinyl)oxy]benzoate + H2O <=> 6-Amino-6-deoxyfutalosine + L-Methionine + HCO3- (R10667, EC 2.5.1.120). Catalysed by aminodeoxyfutalosine synthase: CPIN18020_0481.
3. 6-Amino-6-deoxyfutalosine <=> Dehypoxanthine futalosine. 6-Amino-6-deoxyfutalosine + H2O <=> Dehypoxanthine futalosine + Adenine (R10668, EC 3.2.2.30). Catalysed by adenosylhomocysteine/aminodeoxyfutalosine nucleosidase: pfs (CPIN18020_1200).
4. Dehypoxanthine futalosine <=> Cyclic dehypoxanthine futalosine. Dehypoxanthine futalosine + S-Adenosyl-L-methionine <=> Cyclic dehypoxanthine futalosine + 5'-Deoxyadenosine + L-Methionine (R08588, EC 1.21.98.1). Catalysed by cyclic dehypoxanthinyl futalosine synthase: mqnC (CPIN18020_0716).
5. Cyclic dehypoxanthine futalosine <=> 1,4-Dihydroxy-6-naphthoate. Cyclic dehypoxanthine futalosine <=> 1,4-Dihydroxy-6-naphthoate + Glycerone (R08589, EC 4.1.99.29). Catalysed by 5,8-dihydroxy-2-naphthoate synthase: mqnD (CPIN18020_0167).

Adenine ribonucleotide biosynthesis, IMP => ADP,ATP (module M00049, complete in this genome):
1. IMP <=> N6-(1,2-Dicarboxyethyl)-AMP. GTP + IMP + L-Aspartate <=> GDP + Orthophosphate + N6-(1,2-Dicarboxyethyl)-AMP (R01135, EC 6.3.4.4). Catalysed by adenylosuccinate synthase: purA (CPIN18020_1601).
2. N6-(1,2-Dicarboxyethyl)-AMP <=> AMP. N6-(1,2-Dicarboxyethyl)-AMP <=> Fumarate + AMP (R01083, EC 4.3.2.2). Catalysed by adenylosuccinate lyase: purB (CPIN18020_0020).
3. AMP <=> ADP. ATP + AMP <=> 2 ADP (R00127, EC 2.7.4.3). Catalysed by adenylate kinase: adk (CPIN18020_0154).
4. ADP <=> ATP. ATP + NDP <=> ADP + Nucleoside triphosphate (R00331, EC 2.7.4.6). Catalysed by nucleoside-diphosphate kinase: ndk.

CMP-KDO biosynthesis, ribulose-5P => CMP-KDO (module M00063, complete in this genome):
1. D-Ribulose 5-phosphate <=> D-Arabinose 5-phosphate. D-Arabinose 5-phosphate <=> D-Ribulose 5-phosphate (R01530, EC 5.3.1.13). Catalysed by arabinose-5-phosphate isomerase: kpsF (CPIN18020_0011).
2. D-Arabinose 5-phosphate <=> 3-Deoxy-D-manno-octulosonate 8-phosphate. 3-Deoxy-D-manno-octulosonate 8-phosphate + Orthophosphate <=> Phosphoenolpyruvate + D-Arabinose 5-phosphate + H2O (R03254, EC 2.5.1.55). Catalysed by 2-dehydro-3-deoxyphosphooctonate aldolase (KDO 8-P synthase): kdsA (CPIN18020_0073).
3. 3-Deoxy-D-manno-octulosonate 8-phosphate <=> 3-Deoxy-D-manno-octulosonate. 3-Deoxy-D-manno-octulosonate 8-phosphate + H2O <=> 3-Deoxy-D-manno-octulosonate + Orthophosphate (R03350, EC 3.1.3.45). Catalysed by 3-deoxy-D-manno-octulosonate 8-phosphate phosphatase (KDO 8-P phosphatase): kdsC (CPIN18020_1265).
4. 3-Deoxy-D-manno-octulosonate <=> CMP-3-deoxy-D-manno-octulosonate. CTP + 3-Deoxy-D-manno-octulosonate <=> Diphosphate + CMP-3-deoxy-D-manno-octulosonate (R03351, EC 2.7.7.38). Catalysed by 3-deoxy-manno-octulosonate cytidylyltransferase (CMP-KDO synthetase): kdsB (CPIN18020_0646).

C1-unit interconversion, prokaryotes (module M00140, complete in this genome):
1. Tetrahydrofolate <=> 5,10-Methylenetetrahydrofolate. 5,10-Methylenetetrahydrofolate + Glycine + H2O <=> Tetrahydrofolate + L-Serine (R00945, EC 2.1.2.1). Catalysed by glycine hydroxymethyltransferase: glyA (CPIN18020_1589).
2. 5,10-Methylenetetrahydrofolate <=> 5,10-Methenyltetrahydrofolate. 5,10-Methylenetetrahydrofolate + NADP+ <=> 5,10-Methenyltetrahydrofolate + NADPH (R01220, EC 1.5.1.5). Catalysed by methylenetetrahydrofolate dehydrogenase (NADP+) / methenyltetrahydrofolate cyclohydrolase: folD (CPIN18020_1290).
3. 5,10-Methenyltetrahydrofolate <=> 10-Formyltetrahydrofolate. 5,10-Methenyltetrahydrofolate + H2O <=> 10-Formyltetrahydrofolate + H+ (R01655, EC 3.5.4.9). Catalysed by methylenetetrahydrofolate dehydrogenase (NADP+) / methenyltetrahydrofolate cyclohydrolase: folD.
4. 10-Formyltetrahydrofolate <=> Tetrahydrofolate. Tetrahydrofolate + Formate + ATP <=> ADP + Orthophosphate + 10-Formyltetrahydrofolate (R00943, EC 6.3.4.3). Catalysed by formate--tetrahydrofolate ligase: fhs (CPIN18020_1306).

Fatty acid biosynthesis, initiation (module M00082, complete in this genome):
1. Acetyl-CoA <=> Malonyl-CoA. ATP + Acetyl-CoA + HCO3- <=> ADP + Orthophosphate + Malonyl-CoA (R00742, EC 6.4.1.2). Catalysed by acetyl-CoA carboxylase, biotin carboxylase subunit: accC (CPIN18020_0087); acetyl-CoA carboxylase carboxyl transferase subunit alpha: accA (CPIN18020_0143); acetyl-CoA carboxylase carboxyl transferase subunit beta: accD (CPIN18020_1195); acetyl-CoA carboxylase biotin carboxyl carrier protein: accB (CPIN18020_0088).
2. Malonyl-CoA <=> Malonyl-[acyl-carrier protein]. Malonyl-CoA + Acyl-carrier protein <=> CoA + Malonyl-[acyl-carrier protein] (R01626, EC 2.3.1.39). Catalysed by [acyl-carrier-protein] S-malonyltransferase: fabD (CPIN18020_1201).
3. From the substrate of step 1: Acetyl-CoA <=> Acetyl-[acyl-carrier protein]. Reaction R01624. No gene is listed for this step.
4. Acetyl-[acyl-carrier protein] + Malonyl-[acyl-carrier protein] <=> Acetoacetyl-[acp]. Reaction R04355 (fabF), as in step 1 of module M00083.
  Alternative to steps 3-4: Acetyl-CoA + Malonyl-[acyl-carrier protein] <=> Acetoacetyl-[acp]. Acetyl-CoA + Malonyl-[acyl-carrier protein] <=> Acetoacetyl-[acp] + CoA + CO2 (R10707, EC 2.3.1.180). Catalysed by 3-oxoacyl-[acyl-carrier-protein] synthase III: fabH (CPIN18020_0406), CPIN18020_1626.

Thiamine salvage pathway, HMP/HET => TMP (module M00899, complete in this genome):
1. 5-(2-Hydroxyethyl)-4-methylthiazole <=> 4-Methyl-5-(2-phosphooxyethyl)thiazole. ATP + 5-(2-Hydroxyethyl)-4-methylthiazole <=> ADP + 4-Methyl-5-(2-phosphooxyethyl)thiazole (R04448, EC 2.7.1.50). Catalysed by hydroxyethylthiazole kinase: thiM (CPIN18020_0094).
2. New starting compound: 4-Amino-5-hydroxymethyl-2-methylpyrimidine <=> 4-Amino-2-methyl-5-(phosphooxymethyl)pyrimidine. ATP + 4-Amino-5-hydroxymethyl-2-methylpyrimidine <=> ADP + 4-Amino-2-methyl-5-(phosphooxymethyl)pyrimidine (R03471, EC 2.7.1.49). Catalysed by hydroxymethylpyrimidine/phosphomethylpyrimidine kinase: thiD (CPIN18020_0777).
3. 4-Amino-2-methyl-5-(phosphooxymethyl)pyrimidine <=> 4-Amino-5-hydroxymethyl-2-methylpyrimidine diphosphate. ATP + 4-Amino-2-methyl-5-(phosphooxymethyl)pyrimidine <=> ADP + 4-Amino-5-hydroxymethyl-2-methylpyrimidine diphosphate (R04509, EC 2.7.4.7). Catalysed by hydroxymethylpyrimidine/phosphomethylpyrimidine kinase: thiD.
4. 4-Amino-5-hydroxymethyl-2-methylpyrimidine diphosphate + 4-Methyl-5-(2-phosphooxyethyl)thiazole <=> Thiamin monophosphate. 4-Amino-5-hydroxymethyl-2-methylpyrimidine diphosphate + 4-Methyl-5-(2-phosphooxyethyl)thiazole <=> Diphosphate + Thiamin monophosphate (R03223, EC 2.5.1.3). Catalysed by thiamine-phosphate pyrophosphorylase: thiE (CPIN18020_0778).

Serine biosynthesis, glycerate-3P => serine (module M00020, complete in this genome):
1. 3-Phospho-D-glycerate <=> 3-Phosphonooxypyruvate. 3-Phospho-D-glycerate + NAD+ <=> 3-Phosphonooxypyruvate + NADH + H+ (R01513, EC 1.1.1.95). Catalysed by D-3-phosphoglycerate dehydrogenase / 2-oxoglutarate reductase: serA (CPIN18020_0787).
2. 3-Phosphonooxypyruvate <=> O-Phospho-L-serine. O-Phospho-L-serine + 2-Oxoglutarate <=> 3-Phosphonooxypyruvate + L-Glutamate (R04173, EC 2.6.1.52). Catalysed by phosphoserine aminotransferase: serC (CPIN18020_1465).
3. O-Phospho-L-serine <=> L-Serine. O-Phospho-L-serine + H2O <=> L-Serine + Orthophosphate (R00582, EC 3.1.3.3). Catalysed by phosphoserine phosphatase: serB (CPIN18020_1482).

Proline biosynthesis, glutamate => proline (module M00015, complete in this genome):
1. L-Glutamate <=> L-Glutamyl 5-phosphate. ATP + L-Glutamate <=> ADP + L-Glutamyl 5-phosphate (R00239, EC 2.7.2.11). Catalysed by glutamate 5-kinase: proB (CPIN18020_1187).
2. L-Glutamyl 5-phosphate <=> L-Glutamate 5-semialdehyde. L-Glutamate 5-semialdehyde + Orthophosphate + NADP+ <=> L-Glutamyl 5-phosphate + NADPH + H+ (R03313, EC 1.2.1.41). Catalysed by glutamate-5-semialdehyde dehydrogenase: proA (CPIN18020_1186).
3. L-Glutamate 5-semialdehyde <=> (S)-1-Pyrroline-5-carboxylate. L-Glutamate 5-semialdehyde <=> (S)-1-Pyrroline-5-carboxylate + H2O (R03314). Non-enzymatic.
4. (S)-1-Pyrroline-5-carboxylate <=> L-Proline. L-Proline + NADP+ <=> (S)-1-Pyrroline-5-carboxylate + NADPH + H+ (R01251, EC 1.5.1.2). Catalysed by pyrroline-5-carboxylate reductase: proC (CPIN18020_1185).

Phosphatidylethanolamine (PE) biosynthesis, PA => PS => PE (module M00093, complete in this genome):
1. Phosphatidate <=> CDP-diacylglycerol. CTP + Phosphatidate <=> Diphosphate + CDP-diacylglycerol (R01799, EC 2.7.7.41). Catalysed by phosphatidate cytidylyltransferase: cdsA (CPIN18020_0122).
2. CDP-diacylglycerol <=> Phosphatidylserine. CDP-diacylglycerol + L-Serine <=> CMP + Phosphatidylserine (R01800, EC 2.7.8.8). Catalysed by CDP-diacylglycerol---serine O-phosphatidyltransferase: pssA (CPIN18020_1223).
3. Phosphatidylserine <=> Phosphatidylethanolamine. Phosphatidylserine <=> Phosphatidylethanolamine + CO2 (R02055, EC 4.1.1.65). Catalysed by phosphatidylserine decarboxylase: psd (CPIN18020_1000).

Arginine biosynthesis, ornithine => arginine (module M00844, complete in this genome):
1. Carbamoyl phosphate + L-Ornithine <=> L-Citrulline. Carbamoyl phosphate + L-Ornithine <=> Orthophosphate + L-Citrulline (R01398, EC 2.1.3.3). Catalysed by ornithine carbamoyltransferase: argF (CPIN18020_1382).
2. L-Citrulline + L-Aspartate <=> N-(L-Arginino)succinate. ATP + L-Citrulline + L-Aspartate <=> AMP + Diphosphate + N-(L-Arginino)succinate (R01954, EC 6.3.4.5). Catalysed by argininosuccinate synthase: argG (CPIN18020_0912).
3. N-(L-Arginino)succinate <=> L-Arginine + Fumarate. N-(L-Arginino)succinate <=> Fumarate + L-Arginine (R01086, EC 4.3.2.1). Catalysed by argininosuccinate lyase: argH (CPIN18020_0799).

UDP-BacNAc4NAc biosynthesis, UDP-GlcNAc => UDP-BacNAc4NAc (module M01010, complete in this genome):
1. UDP-N-acetyl-alpha-D-glucosamine <=> UDP-2-acetamido-4-dehydro-2,6-dideoxyglucose. UDP-N-acetyl-alpha-D-glucosamine <=> UDP-2-acetamido-4-dehydro-2,6-dideoxyglucose + H2O (R10266, EC 4.2.1.135). Catalysed by UDP-N-acetylglucosamine 4,6-dehydratase: pglF (CPIN18020_1228).
2. UDP-2-acetamido-4-dehydro-2,6-dideoxyglucose <=> UDP-2-acetamido-4-amino-2,4,6-trideoxy-alpha-D-glucose. UDP-2-acetamido-4-amino-2,4,6-trideoxy-alpha-D-glucose + 2-Oxoglutarate <=> UDP-2-acetamido-4-dehydro-2,6-dideoxyglucose + L-Glutamate (R04529, EC 2.6.1.34). Catalysed by UDP-N-acetylbacillosamine transaminase: pglE (CPIN18020_1229).
3. UDP-2-acetamido-4-amino-2,4,6-trideoxy-alpha-D-glucose <=> UDP-N,N'-diacetylbacillosamine. UDP-2-acetamido-4-amino-2,4,6-trideoxy-alpha-D-glucose + Acetyl-CoA <=> UDP-N,N'-diacetylbacillosamine + CoA (R10099, EC 2.3.1.203). Catalysed by UDP-N-acetylbacillosamine N-acetyltransferase: pglD (CPIN18020_0865).

Cysteine biosynthesis, serine => cysteine (module M00021, complete in this genome):
1. L-Serine <=> O-Acetyl-L-serine. L-Serine + Acetyl-CoA <=> O-Acetyl-L-serine + CoA (R00586, EC 2.3.1.30). Catalysed by serine O-acetyltransferase: cysE (CPIN18020_0180).
2. O-Acetyl-L-serine + Hydrogen sulfide <=> L-Cysteine. O-Acetyl-L-serine + Hydrogen sulfide <=> L-Cysteine + Acetate (R00897, EC 2.5.1.47). Catalysed by cysteine synthase: cysK (CPIN18020_0179).

Phosphate acetyltransferase-acetate kinase pathway, acetyl-CoA => acetate (module M00579, complete in this genome):
1. Acetyl-CoA <=> Acetyl phosphate. Acetyl-CoA + Orthophosphate <=> CoA + Acetyl phosphate (R00230, EC 2.3.1.8). Catalysed by phosphate acetyltransferase: pta (CPIN18020_0843).
2. Acetyl phosphate <=> Acetate. ATP + Acetate <=> ADP + Acetyl phosphate (R00315, EC 2.7.2.1). Catalysed by acetate kinase: ackA (CPIN18020_0842).

UDP-GlcA/GalA biosynthesis, UDP-Glc => UDP-GlcA => UDP-GalA (module M00999, complete in this genome):
1. UDP-glucose <=> UDP-glucuronate. UDP-glucose + H2O + 2 NAD+ <=> UDP-glucuronate + 2 NADH + 2 H+ (R00286, EC 1.1.1.22). Catalysed by UDPglucose 6-dehydrogenase: ugd (CPIN18020_0854).
2. UDP-glucuronate <=> UDP-D-galacturonate (R01385, EC 5.1.3.6). Catalysed by UDP-glucuronate 4-epimerase: CPIN18020_0446.

Citrate cycle (TCA cycle, Krebs cycle) (module M00009, partly present):
1. Acetyl-CoA + Oxaloacetate <=> Citrate. Reaction R00351 (gltA), as in step 1 of module M00010.
2. Citrate <=> Isocitrate. Reaction R01325 (acnB), as in step 2 of module M00010. Then: Reaction R01900 (acnB), as in step 2 of module M00010. Alternatively: Reaction R01324 (acnB), as in step 2 of module M00010.
3. Isocitrate <=> 2-Oxoglutarate. Reaction R01899 (icd), as in step 3 of module M00010. Then: Reaction R00268 (icd), as in step 3 of module M00010. Alternatively: Reaction R00267 (icd), as in step 3 of module M00010.
4. 2-Oxoglutarate + Enzyme N6-(lipoyl)lysine => [Dihydrolipoyllysine-residue succinyltransferase] S-succinyldihydrolipoyllysine. Reaction R00621 then R03316 or R01700. No gene is listed for this step.
5. [Dihydrolipoyllysine-residue succinyltransferase] S-succinyldihydrolipoyllysine => Succinyl-CoA + Enzyme N6-(dihydrolipoyl)lysine. Reaction R02570. No gene is listed for this step.
6. Enzyme N6-(dihydrolipoyl)lysine <=> Enzyme N6-(lipoyl)lysine. Reaction R07618. No gene is listed for this step.
7. Succinyl-CoA <=> Succinate. ATP + Succinate + CoA <=> ADP + Orthophosphate + Succinyl-CoA (R00405, EC 6.2.1.5). Catalysed by succinyl-CoA synthetase alpha subunit: sucD (CPIN18020_0805); succinyl-CoA synthetase beta subunit: sucC (CPIN18020_0804).
8. Succinate <=> Fumarate. Quinone + Succinate <=> Hydroquinone + Fumarate (R02164, EC 1.3.5.1). Catalysed by succinate dehydrogenase flavoprotein subunit: frdA (CPIN18020_1280); succinate dehydrogenase iron-sulfur subunit: frdB (CPIN18020_1281); succinate dehydrogenase subunit C: frdC (CPIN18020_1279).
9. Fumarate <=> (S)-Malate. (S)-Malate <=> Fumarate + H2O (R01082, EC 4.2.1.2). Catalysed by fumarate hydratase subunit alpha: CPIN18020_0082; fumarate hydratase subunit beta: CPIN18020_0083.
10. (S)-Malate <=> Oxaloacetate. (S)-Malate + NAD+ <=> Oxaloacetate + NADH + H+ (R00342, EC 1.1.1.37). Catalysed by malate dehydrogenase: mdh (CPIN18020_0803). Alternatively: (S)-Malate + Quinone <=> Oxaloacetate + Hydroquinone (R00361, EC 1.1.5.4). Catalysed by malate dehydrogenase (quinone): mqo (CPIN18020_1389).

De novo purine biosynthesis, PRPP + glutamine => IMP (module M00048, partly present):
1. 5-Phospho-alpha-D-ribose 1-diphosphate + L-Glutamine <=> 5-Phosphoribosylamine. 5-Phosphoribosylamine + Diphosphate + L-Glutamate <=> L-Glutamine + 5-Phospho-alpha-D-ribose 1-diphosphate + H2O (R01072, EC 2.4.2.14). Catalysed by amidophosphoribosyltransferase: purF (CPIN18020_1675).
2. 5-Phosphoribosylamine <=> 5'-Phosphoribosylglycinamide. ATP + 5-Phosphoribosylamine + Glycine <=> ADP + Orthophosphate + 5'-Phosphoribosylglycinamide (R04144, EC 6.3.4.13). Catalysed by phosphoribosylamine---glycine ligase: purD (CPIN18020_1235).
3. 5'-Phosphoribosylglycinamide <=> 5'-Phosphoribosyl-N-formylglycinamide. 10-Formyltetrahydrofolate + 5'-Phosphoribosylglycinamide <=> Tetrahydrofolate + 5'-Phosphoribosyl-N-formylglycinamide (R04325, EC 2.1.2.2). Catalysed by phosphoribosylglycinamide formyltransferase 1: purN (CPIN18020_0064).
4. 5'-Phosphoribosyl-N-formylglycinamide <=> 2-(Formamido)-N1-(5'-phosphoribosyl)acetamidine. ATP + 5'-Phosphoribosyl-N-formylglycinamide + L-Glutamine + H2O <=> ADP + Orthophosphate + 2-(Formamido)-N1-(5'-phosphoribosyl)acetamidine + L-Glutamate (R04463, EC 6.3.5.3). Catalysed by phosphoribosylformylglycinamidine synthase subunit PurS: purS (CPIN18020_0821); phosphoribosylformylglycinamidine synthase subunit PurQ / glutaminase: purQ (CPIN18020_0822); phosphoribosylformylglycinamidine synthase subunit PurL: purL (CPIN18020_0710).
5. 2-(Formamido)-N1-(5'-phosphoribosyl)acetamidine <=> Aminoimidazole ribotide. ATP + 2-(Formamido)-N1-(5'-phosphoribosyl)acetamidine <=> ADP + Orthophosphate + Aminoimidazole ribotide (R04208, EC 6.3.3.1). Catalysed by phosphoribosylformylglycinamidine cyclo-ligase: purM (CPIN18020_0461).
6. Aminoimidazole ribotide <=> 5-Carboxyamino-1-(5-phospho-D-ribosyl)imidazole. Reaction R07404. No gene is listed for this step.
7. 5-Carboxyamino-1-(5-phospho-D-ribosyl)imidazole <=> 1-(5-Phospho-D-ribosyl)-5-amino-4-imidazolecarboxylate (R07405, EC 5.4.99.18). Catalysed by 5-(carboxyamino)imidazole ribonucleotide mutase: purE (CPIN18020_0582).
8. 1-(5-Phospho-D-ribosyl)-5-amino-4-imidazolecarboxylate <=> 1-(5'-Phosphoribosyl)-5-amino-4-(N-succinocarboxamide)-imidazole. ATP + 1-(5-Phospho-D-ribosyl)-5-amino-4-imidazolecarboxylate + L-Aspartate <=> ADP + Orthophosphate + 1-(5'-Phosphoribosyl)-5-amino-4-(N-succinocarboxamide)-imidazole (R04591, EC 6.3.2.6). Catalysed by phosphoribosylaminoimidazole-succinocarboxamide synthase: purC (CPIN18020_0820).
9. 1-(5'-Phosphoribosyl)-5-amino-4-(N-succinocarboxamide)-imidazole <=> 1-(5'-Phosphoribosyl)-5-amino-4-imidazolecarboxamide. 1-(5'-Phosphoribosyl)-5-amino-4-(N-succinocarboxamide)-imidazole <=> Fumarate + 1-(5'-Phosphoribosyl)-5-amino-4-imidazolecarboxamide (R04559, EC 4.3.2.2). Catalysed by adenylosuccinate lyase: purB.
10. 1-(5'-Phosphoribosyl)-5-amino-4-imidazolecarboxamide <=> 1-(5'-Phosphoribosyl)-5-formamido-4-imidazolecarboxamide. 10-Formyltetrahydrofolate + 1-(5'-Phosphoribosyl)-5-amino-4-imidazolecarboxamide <=> Tetrahydrofolate + 1-(5'-Phosphoribosyl)-5-formamido-4-imidazolecarboxamide (R04560, EC 2.1.2.3). Catalysed by phosphoribosylaminoimidazolecarboxamide formyltransferase / IMP cyclohydrolase: purH (CPIN18020_0712).
11. 1-(5'-Phosphoribosyl)-5-formamido-4-imidazolecarboxamide <=> IMP. IMP + H2O <=> 1-(5'-Phosphoribosyl)-5-formamido-4-imidazolecarboxamide (R01127, EC 3.5.4.10). Catalysed by phosphoribosylaminoimidazolecarboxamide formyltransferase / IMP cyclohydrolase: purH.

Reductive citrate cycle (Arnon-Buchanan cycle) (module M00173, partly present):
1. Acetyl-CoA <=> Pyruvate. 2 Reduced ferredoxin + Acetyl-CoA + CO2 + 2 H+ <=> 2 Oxidized ferredoxin + Pyruvate + CoA (R01196, EC 1.2.7.1). Catalysed by pyruvate-ferredoxin/flavodoxin oxidoreductase: por (CPIN18020_1501). Alternatively: Pyruvate + CoA + Oxidized flavodoxin <=> Acetyl-CoA + CO2 + Reduced flavodoxin (R10866, EC 1.2.8.1). Catalysed by pyruvate-ferredoxin/flavodoxin oxidoreductase: por.
2. Pyruvate <=> Phosphoenolpyruvate. Reaction R00199 or R00206. No gene is listed for this step.
3. Phosphoenolpyruvate <=> Oxaloacetate. Reaction R00345. No gene is listed for this step.
  Alternative to steps 2-3: Pyruvate <=> Oxaloacetate. ATP + Pyruvate + HCO3- <=> ADP + Orthophosphate + Oxaloacetate (R00344, EC 6.4.1.1). Catalysed by pyruvate carboxylase subunit A: pycA (CPIN18020_1303); pyruvate carboxylase subunit B: oadA (CPIN18020_1009).
4. Oxaloacetate <=> (S)-Malate. Reaction R00342 (mdh), as in step 10 of module M00009.
5. (S)-Malate <=> Fumarate. Reaction R01082 (CPIN18020_0082, CPIN18020_0083), as in step 9 of module M00009.
6. Fumarate <=> Succinate. Reaction R02164 (frdA, frdB, frdC), as in step 8 of module M00009.
7. Succinate <=> Succinyl-CoA. Reaction R00405 (sucD, sucC), as in step 7 of module M00009.
8. Succinyl-CoA <=> 2-Oxoglutarate. Reaction R01197. No gene is listed for this step.
9. 2-Oxoglutarate <=> Isocitrate. Reaction R00267 (icd), as in step 3 of module M00010.
10. Isocitrate <=> cis-Aconitate. Reaction R01900 (acnB), as in step 2 of module M00010.
11. cis-Aconitate <=> Citrate. Reaction R01325 (acnB), as in step 2 of module M00010.
12. Citrate <=> (3S)-Citryl-CoA. Reaction R01322. No gene is listed for this step.
13. (3S)-Citryl-CoA <=> Oxaloacetate + Acetyl-CoA. Reaction R00354. No gene is listed for this step.
